One subsystem of output_orthofinder_from_CFT073 (PaulineGHG/aucomana), a genome-scale metabolic model of an organism or community that the file does not name: 5 reactions and 7 genes.

1. Long-chain-fatty-acid--CoA ligase
   stearate + CoA + ATP => stearoyl-CoA + AMP + diphosphate  (cytosol)
   Genes: LF82_0615

2. 3-oxo-stearoyl-[acyl-carrier protein] synthase
   a palmitoyl-[acp] + a malonyl-[acp] + H+ => a 3-oxooctadecanoyl-[acp] + CO2 + a soluble [acyl-carrier protein]  (cytosol)
   Genes: (LF82_0609) or (LF82_0607) or (LF82_0605)

3. 3-oxo-stearoyl-[acyl-carrier protein] reductase
   a 3-oxooctadecanoyl-[acp] + NADPH + H+ => a (3R)-3-hydroxyoctadecanoyl-[acp] + NADP+  (cytosol)
   Genes: LF82_320

4. 3-hydroxydecanoyl-[acyl-carrier-protein] dehydratase
   a (3R)-3-hydroxyoctadecanoyl-[acp] => a (2E)-octadec-2-enoyl-[acp] + H2O  (cytosol)
   Genes: LF82_0604

5. trans-octadec-2-enoyl-[acyl-carrier-protein] reductase
   a (2E)-octadec-2-enoyl-[acp] + NADH + H+ => a stearoyl-[acp] + NAD+  (cytosol)
   Genes: LF82_0610

Genes: LF82_0615, LF82_0609, LF82_0607, LF82_0605, LF82_320, LF82_0604, LF82_0610

Subsystem: stearate biosynthesis II (bacteria and plants)